One subsystem of AGORA2 Ruminococcaceae nov ERR1022336, a genome-scale metabolic model of Ruminococcaceae nov ERR1022336, version 2.01: 9 reactions and 8 genes.

reaction | equation | compartment | EC | gene rule | PMID
5aizc decarboxylase | 5-amino-1-(5-phospho-D-ribosyl)imidazole-4-carboxylate + H+ -> 5-amino-1-(5-phospho-D-ribosyl)imidazole + CO2 | cytosol | 4.1.1.21 | (ERR1022336.contigs.RAST.CDS.1051 and unknown gene) or ERR1022336.contigs.RAST.CDS.1051 | -
allantoinase | Allantoin + H2O -> allantoate + H+ | cytosol | 3.5.2.5 | ERR1022336.contigs.RAST.CDS.485 | -
5-Nucleotidase (IMP) | H2O + IMP -> Inosine + phosphate | cytosol | 3.1.3.5, 3.1.3.99 | ERR1022336.contigs.RAST.CDS.709 or ERR1022336.contigs.RAST.CDS.2155 | -
Purine-Nucleoside Phosphorylase (Inosine) | Inosine + phosphate <-> Hypoxanthine + alpha-D-Ribose 1-phosphate | cytosol | 2.4.2.1, 2.4.2.15 | ERR1022336.contigs.RAST.CDS.2054 or ERR1022336.contigs.RAST.CDS.447 | -
Purine-Nucleoside Phosphorylase (Deoxyinosine) | Deoxyinosine + phosphate <-> 2-Deoxy-D-ribose 1-phosphate + Hypoxanthine | cytosol | 2.4.2.1, 2.4.2.4 | ERR1022336.contigs.RAST.CDS.447 or ERR1022336.contigs.RAST.CDS.2054 | -
Purine-Nucleoside Phosphorylase (Deoxyadenosine) | 2-deoxyadenosine + phosphate <-> 2-Deoxy-D-ribose 1-phosphate + Adenine | cytosol | 2.4.2.1 | ERR1022336.contigs.RAST.CDS.2054 or ERR1022336.contigs.RAST.CDS.447 | -
Purine-Nucleoside Phosphorylase (Deoxyguanosine) | Deoxyguanosine + phosphate <-> 2-Deoxy-D-ribose 1-phosphate + Guanine | cytosol | 2.4.2.1, 2.4.2.4 | ERR1022336.contigs.RAST.CDS.2054 or ERR1022336.contigs.RAST.CDS.447 | -
Purine-Nucleoside Phosphorylase (Guanosine) | Guanosine + phosphate <-> Guanine + alpha-D-Ribose 1-phosphate | cytosol | 2.4.2.1, 2.4.2.15 | ERR1022336.contigs.RAST.CDS.447 or ERR1022336.contigs.RAST.CDS.2054 | -
Xanthine phosphoribosyltransferase, reversible | Diphosphate + Xanthosine 5-phosphate <-> 5-Phospho-alpha-D-ribose 1-diphosphate + Xanthine | cytosol | 2.4.2.22, 2.4.2.8 | ERR1022336.contigs.RAST.CDS.2392 or ERR1022336.contigs.RAST.CDS.1412 | -

Subsystem: Purine catabolism